One subsystem of Path2Models BMID000000142381, a genome-scale metabolic model of Rhizobium tropici CIAT 899: 10 reactions and 10 genes.
The model assigns no subsystems; reactions are grouped by the KEGG pathway of their KEGG reaction, so a group may be only a fragment of its pathway. Arrows are two-way because the pipeline did not curate directions.

- (KDO)2-(lauroyl)-lipid IVA + holo-[acyl-carrier protein] <=> a dodecanoyl-[acp] + (KDO)2-lipid IVA in the intracellular. R05146 (EC 2.3.1.-), encoded by RTCIAT899_CH10520 or RTCIAT899_PC05625.
- H(+) + CMP + (KDO)2-lipid IVA <=> (KDO)-lipid IVA + CMP-3-deoxy-D-manno-octulosonate in the intracellular. CMP-3-deoxy-D-manno-oct-2-ulosonate:(KDO)-lipid IVA 3-deoxy-D-manno-oct-2-ulosonate transferase (EC 2.4.99.13), encoded by RTCIAT899_CH04050.
- H(+) + diphosphate(3-) + CMP-3-deoxy-D-manno-octulosonate <=> CTP(3-) + 3-deoxy-D-manno-octulosonate in the intracellular. CTP:3-deoxy-D-manno-octulosonate cytidylyltransferase (EC 2.7.7.38), encoded by RTCIAT899_CH00685.
- H(+) + (KDO)-lipid IVA + CMP <=> lipid IVA(4-) + CMP-3-deoxy-D-manno-octulosonate in the intracellular. CMP-3-deoxy-D-manno-oct-2-ulosonate:lipid IVA 3-deoxy-D-manno-oct-2-ulosonate transferase (EC 2.4.99.12), encoded by RTCIAT899_CH04050.
- H(+) + lipid IVA(4-) + ADP <=> lipid A disaccharide + ATP in the intracellular. ATP:2,3,2',3'-tetrakis(3-hydroxytetradecanoyl)-D-glucosaminyl-beta-D-1,6-glucosaminyl-alpha-phosphate 4-O'-phosphotransferase (EC 2.7.1.130), encoded by RTCIAT899_CH04060.
- H(+) + lipid A disaccharide + UDP <=> UDP-2,3-bis(3-hydroxytetradecanoyl)-D-glucosamine(2-) + lipid X(2-) in the intracellular. UDP-2,3-bis(3-hydroxytetradecanoyl)glucosamine:2,3-bis-(3-hydroxytetradecanoyl)-alpha-D-glucosaminyl-1-phosphate 2,3-bis(3-hydroxytetradecanoyl)-glucosaminyltransferase (EC 2.4.1.182), encoded by RTCIAT899_CH08550.
- UDP-2,3-bis(3-hydroxytetradecanoyl)-D-glucosamine(2-) + holo-[acyl-carrier protein] <=> (3R)-3-Hydroxytetradecanoyl-[acyl-carrier protein] + UDP-3-O-[(3R)-3-hydroxytetradecanoyl]-D-glucosamine(1-) in the intracellular. (3R)-3-hydroxymyristoyl-[acyl-carrier protein]:UDP-3-O-[(3R)-3-hydroxymyristoyl]-alpha-D-glucosamine N-acetyltransferase (EC 2.3.1.191), encoded by RTCIAT899_CH08530.
- UDP-3-O-[(3R)-3-hydroxytetradecanoyl]-N-acetyl-alpha-D-glucosamine + holo-[acyl-carrier protein] <=> (3R)-3-Hydroxytetradecanoyl-[acyl-carrier protein] + UDP-N-acetyl-alpha-D-glucosamine(2-) in the intracellular. (R)-3-Hydroxytetradecanoly-[acyl-carrier-protein]:UDP-N-acetyl-glucosamine 3-O-(3-hydroxytetradecanoyl)transferase (EC 2.3.1.129), encoded by RTCIAT899_CH08540.
- H2O + UDP-3-O-[(3R)-3-hydroxytetradecanoyl]-N-acetyl-alpha-D-glucosamine <=> UDP-3-O-[(3R)-3-hydroxytetradecanoyl]-D-glucosamine(1-) + acetate in the intracellular. UDP-3-O-[(3R)-3-hydroxymyristoyl]-N-acetylglucosamine amidohydrolase (EC 3.5.1.108), encoded by RTCIAT899_CH11315.
- D-arabinose 5-phosphate + H2O + phosphoenolpyruvate <=> 8-phosphonato-3-deoxy-D-manno-oct-2-ulosonate(3-) + phosphate in the intracellular. phosphoenolpyruvate:D-arabinose-5-phosphate C-(1-carboxyvinyl)transferase (phosphate-hydrolysing, 2-carboxy-2-oxoethyl-forming) (EC 2.5.1.55, 4.1.2.16), encoded by RTCIAT899_CH08580.

Subsystem: Lipopolysaccharide biosynthesis